Organism: Saccharomyces cerevisiae S288C
Source: YMDB

Proteins:
Probable 1-acyl-sn-glycerol-3-phosphate acyltransferase (SLC1, YDL052C, P33333); Glycerol-3-phosphate O-acyltransferase 1 (GPT1, YBL011W, P32784); Glycerol-3-phosphate O-acyltransferase 2 (GPT2, YKR067W, P36148); Lysophospholipid acyltransferase (ALE1, YOR175C, Q08548); CDP-diacylglycerol--glycerol-3-phosphate 3-phosphatidyltransferase (PGS1, YCL004W, P25578); Phosphatidate cytidylyltransferase (CDS1, YBR029C, P38221); Cardiolipin synthase (CRD1, YDL142C, Q07560); Lipase 5 (TGL5, YOR081C, Q12043); Lipase 4 (TGL4, YKR089C, P36165); Phosphatidylglycerophosphatase GEP4, mitochondrial (GEP4, YHR100C, P38812); Taz1p (N1NWI7); Cld1p (N1P9W4); Mitochondrial distribution and morphology protein 35 (MDM35, YKL053C-A, O60200); Mitochondrial distribution and morphology protein 10 (MDM10, YAL010C, P18409); Maintenance of mitochondrial morphology protein 1 (MMM1, YLL006W, P41800); Mitochondrial distribution and morphology protein 34 (MDM34, YGL219C, P53083); Phosphatidate cytidylyltransferase, mitochondrial (TAM41, YGR046W, P53230); Protein UPS1, mitochondrial (UPS1, YLR193C, Q05776); Lysophosphatidic acid:oleoyl-CoA acyltransferase 1 (LOA1, YPR139C, Q06508); Mitochondrial distribution and morphology protein 12 (MDM12, YOL009C, Q92328)

Metabolites:
Coenzyme A; Glycerol 3-phosphate; Pyrophosphate; LPA(16:0/0:0); Cytidine triphosphate; Palmityl-CoA; Dihydroxyacetone phosphate; Cytidine monophosphate; NADPH; NADP; hexadec-2-enoyl-CoA; palmitoyl-CoA; hydron; water; phosphate; PA(16:0/16:1(9Z)); CL(14:0/15:1(9Z)/15:1(11Z)/22:0); 1-MLCL(0:0/16:0/16:0/16:0); 2-MLCL(16:0/16:0/16:0/0:0); CDP-DG(14:0/15:1(9Z)); CDP-DG(15:1(11Z)/22:0); PA(14:0/15:1(9Z)); PGP(16:0/16:0); PG(16:0/16:0); Glycerone phosphate

Reactions of these enzymes among the pathway's metabolites:
1. PA(14:0/15:1(9Z)) + Hydrogen Ion + Cytidine triphosphate => Pyrophosphate + CDP-DG(14:0/15:1(9Z)); enzyme: Phosphatidate cytidylyltransferase (CDS1), Phosphatidate cytidylyltransferase, mitochondrial (TAM41)
2. CDP-DG(14:0/15:1(9Z)) + Glycerol 3-phosphate => PGP(16:0/16:0) + Hydrogen Ion + Cytidine monophosphate; enzyme: CDP-diacylglycerol--glycerol-3-phosphate 3-phosphatidyltransferase (PGS1)
3. PGP(16:0/16:0) + water => phosphate + PG(16:0/16:0); enzyme: Phosphatidylglycerophosphatase GEP4, mitochondrial (GEP4)
4. PG(16:0/16:0) + CDP-DG(15:1(11Z)/22:0) => Cytidine monophosphate + Hydrogen Ion + CL(14:0/15:1(9Z)/15:1(11Z)/22:0); enzyme: Cardiolipin synthase (CRD1)
5. CL(14:0/15:1(9Z)/15:1(11Z)/22:0) => 1-MLCL(0:0/16:0/16:0/16:0); enzyme: Cld1p (N1P9W4)
6. 2-MLCL(16:0/16:0/16:0/0:0) => CL(14:0/15:1(9Z)/15:1(11Z)/22:0); enzyme: Taz1p (N1NWI7)

Pathway: Cardiolipin Biosynthesis CL(14:0/15:1(9Z)/15:1(11Z)/22:0) (PW008877)